Biosynthesis of cofactors - Aethina tumida (small hive beetle)
KEGG pathway atd01240
Organism: Aethina tumida (small hive beetle) (Eukaryotes > Animals > Insects > Coleoptera)
Projected from a reference pathway through KEGG orthologs, so not all of it need apply to this organism.
Class: Pathway map

## Heme biosynthesis, animals and fungi, glycine => heme (module M00868, complete in this genome)
(1) Glycine => 5-Aminolevulinate. Succinyl-CoA + Glycine <=> 5-Aminolevulinate + CoA + CO2 (R00830, EC 2.3.1.37). Catalysed by 5-aminolevulinate synthase: 109595238, 109608312.
(2) 5-Aminolevulinate => Porphobilinogen. 2 5-Aminolevulinate <=> Porphobilinogen + 2 H2O (R00036, EC 4.2.1.24). Catalysed by porphobilinogen synthase: 109602924.
(3) Porphobilinogen => Hydroxymethylbilane. 4 Porphobilinogen + H2O <=> Hydroxymethylbilane + 4 Ammonia (R00084, EC 2.5.1.61). Catalysed by hydroxymethylbilane synthase: l(3)02640 (109603050).
(4) Hydroxymethylbilane => Uroporphyrinogen III. Hydroxymethylbilane <=> Uroporphyrinogen III + H2O (R03165, EC 4.2.1.75). Catalysed by uroporphyrinogen-III synthase: 109595482.
(5) Uroporphyrinogen III => Coproporphyrinogen III. Uroporphyrinogen III <=> Coproporphyrinogen III + 4 CO2 (R03197, EC 4.1.1.37). Catalysed by uroporphyrinogen decarboxylase: 109608793.
(6) Coproporphyrinogen III => Protoporphyrinogen IX. Coproporphyrinogen III + Oxygen <=> Protoporphyrinogen IX + 2 CO2 + 2 H2O (R03220, EC 1.3.3.3). Catalysed by coproporphyrinogen III oxidase: Coprox (109605263).
(7) Protoporphyrinogen IX => Protoporphyrin. Protoporphyrinogen IX + 3 Oxygen <=> Protoporphyrin + 3 Hydrogen peroxide (R03222, EC 1.3.3.4). Catalysed by protoporphyrinogen/coproporphyrinogen III oxidase: 109605501.
(8) Protoporphyrin => Heme. Protoporphyrin + Fe2+ <=> Heme + 2 H+ (R00310, EC 4.98.1.1). Catalysed by protoporphyrin/coproporphyrin ferrochelatase: 109595965.

## Ubiquinone biosynthesis, eukaryotes, 4-hydroxybenzoate + polyprenyl-PP => ubiquinone (module M00128, complete in this genome)
(1) 4-Hydroxybenzoate + all-trans-Polyprenyl diphosphate => 4-Hydroxy-3-polyprenylbenzoate. all-trans-Polyprenyl diphosphate + 4-Hydroxybenzoate <=> 4-Hydroxy-3-polyprenylbenzoate + Diphosphate (R05000, EC 2.5.1.39). Catalysed by 4-hydroxybenzoate polyprenyltransferase: Coq2 (109601992).
(2) 4-Hydroxy-3-polyprenylbenzoate => 3,4-Dihydroxy-5-polyprenylbenzoate. 4-Hydroxy-3-polyprenylbenzoate + 2 Reduced [2Fe-2S] ferredoxin + Oxygen + 2 H+ <=> 3,4-Dihydroxy-5-polyprenylbenzoate + 2 Oxidized [2Fe-2S] ferredoxin + H2O (R08770, EC 1.14.15.45). Catalysed by 4-hydroxy-3-polyprenylbenzoate 5-hydroxylase / 2-methoxy-6-polyprenylphenol 4-hydroxylase: Coq6 (109608287).
(3) 3,4-Dihydroxy-5-polyprenylbenzoate => 3-Methoxy-4-hydroxy-5-polyprenylbenzoate. 3,4-Dihydroxy-5-polyprenylbenzoate + S-Adenosyl-L-methionine <=> 3-Methoxy-4-hydroxy-5-polyprenylbenzoate + S-Adenosyl-L-homocysteine (R08771, EC 2.1.1.114). Catalysed by polyprenyldihydroxybenzoate methyltransferase / 3-demethylubiquinol 3-O-methyltransferase: Coq3 (109594349).
(4) 3-Methoxy-4-hydroxy-5-polyprenylbenzoate => 2-Polyprenyl-6-methoxyphenol. 3-Methoxy-4-hydroxy-5-polyprenylbenzoate <=> 2-Polyprenyl-6-methoxyphenol + CO2 (R08772, EC 4.1.1.130). Catalysed by 4-hydroxy-3-methoxy-5-polyprenylbenzoate decarboxylase: 109608420.
(5) 2-Polyprenyl-6-methoxyphenol => 2-Methoxy-6-all-trans-polyprenyl-1,4-benzoquinol. 2-Polyprenyl-6-methoxyphenol + 2 Reduced [2Fe-2S] ferredoxin + Oxygen + 2 H+ <=> 2-Methoxy-6-all-trans-polyprenyl-1,4-benzoquinol + 2 Oxidized [2Fe-2S] ferredoxin + H2O (R13426, EC 1.14.15.46). Catalysed by 4-hydroxy-3-polyprenylbenzoate 5-hydroxylase / 2-methoxy-6-polyprenylphenol 4-hydroxylase: Coq6.
(6) 2-Methoxy-6-all-trans-polyprenyl-1,4-benzoquinol => 5-Methoxy-2-methyl-3-(all-trans-polyprenyl)benzene-1,4-diol. S-Adenosyl-L-methionine + 2-Methoxy-6-all-trans-polyprenyl-1,4-benzoquinol <=> S-Adenosyl-L-homocysteine + 5-Methoxy-2-methyl-3-(all-trans-polyprenyl)benzene-1,4-diol (R09737, EC 2.1.1.201). Catalysed by 2-methoxy-6-polyprenyl-1,4-benzoquinol methylase: Coq5 (109606259).
(7) 5-Methoxy-2-methyl-3-(all-trans-polyprenyl)benzene-1,4-diol => 2-Polyprenyl-3-methyl-6-methoxy-1,4-benzoquinone. Reaction R13456. No gene is listed for this step.
(8) 2-Polyprenyl-3-methyl-6-methoxy-1,4-benzoquinone => 2-Polyprenyl-3-methyl-5-hydroxy-6-methoxy-1,4-benzoquinone. 2-Polyprenyl-3-methyl-6-methoxy-1,4-benzoquinone + NADH + Oxygen <=> 2-Polyprenyl-3-methyl-5-hydroxy-6-methoxy-1,4-benzoquinone + NAD+ + H2O (R13408, EC 1.14.13.253). Catalysed by 3-demethoxyubiquinone 3-hydroxylase (NADH): Coq7 (109605649).
(9) 2-Polyprenyl-3-methyl-5-hydroxy-6-methoxy-1,4-benzoquinone => Ubiquinone. 2-Polyprenyl-3-methyl-5-hydroxy-6-methoxy-1,4-benzoquinone + S-Adenosyl-L-methionine <=> Ubiquinone + S-Adenosyl-L-homocysteine (R08781, EC 2.1.1.64). Catalysed by polyprenyldihydroxybenzoate methyltransferase / 3-demethylubiquinol 3-O-methyltransferase: Coq3.

## Adenine ribonucleotide biosynthesis, IMP => ADP,ATP (module M00049, complete in this genome)
(1) IMP => N6-(1,2-Dicarboxyethyl)-AMP. GTP + IMP + L-Aspartate <=> GDP + Orthophosphate + N6-(1,2-Dicarboxyethyl)-AMP (R01135, EC 6.3.4.4). Catalysed by adenylosuccinate synthase: 109597234, 109602944.
(2) N6-(1,2-Dicarboxyethyl)-AMP => AMP. N6-(1,2-Dicarboxyethyl)-AMP <=> Fumarate + AMP (R01083, EC 4.3.2.2). Catalysed by adenylosuccinate lyase: 109596931.
(3) AMP => ADP. ATP + AMP <=> 2 ADP (R00127, EC 2.7.4.3). Catalysed by adenylate kinase: Ak1 (109594210), 109596067, Ak2 (109596251), 109605361, 109609131; adenylate kinase: Ak6 (109598808). Alternatively: Nucleoside triphosphate + AMP <=> NDP + ADP (R00333, EC 2.7.4.10). Catalysed by nucleoside-triphosphate--adenylate kinase: Ak3 (109596292).
(4) ADP => ATP. ATP + NDP <=> ADP + Nucleoside triphosphate (R00331, EC 2.7.4.6). Catalysed by nucleoside-diphosphate kinase: 109597021, 109599426, awd (109601598), 109601601, 109607821, 126264445.

## Pyrimidine ribonucleotide biosynthesis, UMP => UDP/UTP,CDP/CTP (module M00052, complete in this genome)
(1) UMP <=> UDP. ATP + UMP <=> ADP + UDP (R00158, EC 2.7.4.14). Catalysed by UMP-CMP kinase: Dak1 (109609485).
(2) UDP <=> UTP. ATP + UDP <=> ADP + UTP (R00156, EC 2.7.4.6). Catalysed by nucleoside-diphosphate kinase: 109597021, 109599426, awd, 109601601, 109607821, 126264445.
(3) UTP => CTP. ATP + UTP + Ammonia <=> ADP + Orthophosphate + CTP (R00571, EC 6.3.4.2). Catalysed by CTP synthase: 109598488. Alternatively: ATP + UTP + L-Glutamine + H2O <=> ADP + Orthophosphate + CTP + L-Glutamate (R00573, EC 6.3.4.2). Catalysed by CTP synthase: 109598488.
(4) CTP <=> CDP. ATP + CDP <=> ADP + CTP (R00570, EC 2.7.4.6). Catalysed by nucleoside-diphosphate kinase: 109597021, 109599426, awd, 109601601, 109607821, 126264445.

## C1-unit interconversion, eukaryotes (module M00141, complete in this genome)
(1) Tetrahydrofolate => 5,10-Methylenetetrahydrofolate. 5,10-Methylenetetrahydrofolate + Glycine + H2O <=> Tetrahydrofolate + L-Serine (R00945, EC 2.1.2.1). Catalysed by glycine hydroxymethyltransferase: Shmt (109598213).
(2) 5,10-Methylenetetrahydrofolate <=> 5,10-Methenyltetrahydrofolate. 5,10-Methylenetetrahydrofolate + NADP+ <=> 5,10-Methenyltetrahydrofolate + NADPH (R01220, EC 1.5.1.5). Catalysed by methylenetetrahydrofolate dehydrogenase (NADP+) / methenyltetrahydrofolate cyclohydrolase / formyltetrahydrofolate synthetase: 109594139, pug (109594638). Alternatively: 5,10-Methylenetetrahydrofolate + NAD+ <=> 5,10-Methenyltetrahydrofolate + NADH (R01218, EC 1.5.1.15). Catalysed by methylenetetrahydrofolate dehydrogenase(NAD+) / 5,10-methenyltetrahydrofolate cyclohydrolase: Nmdmc (109603499).
(3) 5,10-Methenyltetrahydrofolate <=> 10-Formyltetrahydrofolate. 5,10-Methenyltetrahydrofolate + H2O <=> 10-Formyltetrahydrofolate + H+ (R01655, EC 3.5.4.9). Catalysed by methylenetetrahydrofolate dehydrogenase (NADP+) / methenyltetrahydrofolate cyclohydrolase / formyltetrahydrofolate synthetase: 109594139, pug; methylenetetrahydrofolate dehydrogenase(NAD+) / 5,10-methenyltetrahydrofolate cyclohydrolase: Nmdmc.
(4) 10-Formyltetrahydrofolate => Tetrahydrofolate. Tetrahydrofolate + Formate + ATP <=> ADP + Orthophosphate + 10-Formyltetrahydrofolate (R00943, EC 6.3.4.3). Catalysed by methylenetetrahydrofolate dehydrogenase (NADP+) / methenyltetrahydrofolate cyclohydrolase / formyltetrahydrofolate synthetase: 109594139, pug.

## Coenzyme A biosynthesis, pantothenate => CoA (module M00120, complete in this genome)
(1) Pantothenate => D-4'-Phosphopantothenate. ATP + Pantothenate <=> ADP + D-4'-Phosphopantothenate (R03018, EC 2.7.1.33). Catalysed by type II pantothenate kinase: 109595991, fbl (109608631).
(2) D-4'-Phosphopantothenate => (R)-4'-Phosphopantothenoyl-L-cysteine. ATP + D-4'-Phosphopantothenate + L-Cysteine <=> AMP + Diphosphate + (R)-4'-Phosphopantothenoyl-L-cysteine (R04230, EC 6.3.2.51). Catalysed by phosphopantothenate---cysteine ligase (ATP): 109609696.
(3) (R)-4'-Phosphopantothenoyl-L-cysteine => Pantetheine 4'-phosphate. (R)-4'-Phosphopantothenoyl-L-cysteine <=> Pantetheine 4'-phosphate + CO2 (R03269, EC 4.1.1.36). Catalysed by phosphopantothenoylcysteine decarboxylase: 109595229.
(4) Pantetheine 4'-phosphate => Dephospho-CoA. ATP + Pantetheine 4'-phosphate <=> Diphosphate + Dephospho-CoA (R03035, EC 2.7.7.3). Catalysed by phosphopantetheine adenylyltransferase / dephospho-CoA kinase: Ppat-Dpck (109598236).
(5) Dephospho-CoA => CoA. ATP + Dephospho-CoA <=> ADP + CoA (R00130, EC 2.7.1.24). Catalysed by phosphopantetheine adenylyltransferase / dephospho-CoA kinase: Ppat-Dpck.

## Molybdenum cofactor biosynthesis, GTP => molybdenum cofactor (module M00880, complete in this genome)
(1) GTP => (8S)-3',8-Cyclo-7,8-dihydroguanosine 5'-triphosphate. GTP + S-Adenosyl-L-methionine + Reduced acceptor <=> (8S)-3',8-Cyclo-7,8-dihydroguanosine 5'-triphosphate + 5'-Deoxyadenosine + L-Methionine + Acceptor (R09394, EC 4.1.99.22). Catalysed by GTP 3',8-cyclase / cyclic pyranopterin monophosphate synthase: Mocs1 (109603687).
(2) (8S)-3',8-Cyclo-7,8-dihydroguanosine 5'-triphosphate => Precursor Z. (8S)-3',8-Cyclo-7,8-dihydroguanosine 5'-triphosphate + H2O <=> Precursor Z + Diphosphate (R11372, EC 4.6.1.17). Catalysed by GTP 3',8-cyclase / cyclic pyranopterin monophosphate synthase: Mocs1.
(3) Precursor Z => Molybdopterin. Precursor Z + 2 Thiocarboxy-[sulfur-carrier protein] <=> Molybdopterin + 2 Sulfur-carrier protein (R09395, EC 2.8.1.12). Catalysed by molybdopterin synthase catalytic subunit: Mocs2B (109594771), 109606085.
(4) Molybdopterin => Adenylated molybdopterin. ATP + Molybdopterin <=> Diphosphate + Adenylated molybdopterin (R09726, EC 2.7.7.75). Catalysed by gephyrin: cin (109605461).
(5) Adenylated molybdopterin => Molybdoenzyme molybdenum cofactor. Adenylated molybdopterin + Molybdate <=> Molybdoenzyme molybdenum cofactor + AMP + H2O (R09735, EC 2.10.1.1). Catalysed by gephyrin: cin.

## Lipoic acid biosynthesis, animals and bacteria, octanoyl-ACP => dihydrolipoyl-H => dihydrolipoyl-E2 (module M00883, complete in this genome)
(1) Octanoyl-[acp] => [Glycine cleavage system H]-N6-octanoyl-L-lysine. Octanoyl-[acp] + Glycine cleavage system H <=> [Glycine cleavage system H]-N6-octanoyl-L-lysine + Acyl-carrier protein (R12428, EC 2.3.1.181). Catalysed by lipoyl(octanoyl) transferase 2: Lipt2 (109594422).
(2) [Glycine cleavage system H]-N6-octanoyl-L-lysine => Dihydrolipoylprotein. [Glycine cleavage system H]-N6-octanoyl-L-lysine + [Fe-S] cluster scaffold protein carrying a [4Fe-4S]2+ cluster + 2 S-Adenosyl-L-methionine + 2 Reduced [2Fe-2S] ferredoxin + 8 H+ <=> Dihydrolipoylprotein + [Fe-S] cluster scaffold protein + 2 Hydrogen sulfide + 4 Fe2+ + 2 L-Methionine + 2 5'-Deoxyadenosine + 2 Oxidized [2Fe-2S] ferredoxin (R12424, EC 2.8.1.8). Catalysed by lipoyl synthase: Las (109595030).
(3) Dihydrolipoylprotein => Enzyme N6-(dihydrolipoyl)lysine. Dihydrolipoylprotein + Lipoyl-carrier protein E2 <=> Glycine cleavage system H + Enzyme N6-(dihydrolipoyl)lysine (R12432, EC 2.3.1.204). Catalysed by lipoyltransferase 1: 109594723.

## Glutathione biosynthesis, glutamate => glutathione (module M00118, complete in this genome)
(1) L-Glutamate => gamma-L-Glutamyl-L-cysteine. ATP + L-Glutamate + L-Cysteine <=> ADP + Orthophosphate + gamma-L-Glutamyl-L-cysteine (R00894, EC 6.3.2.2). Catalysed by glutamate---cysteine ligase catalytic subunit: 109600118; glutamate---cysteine ligase regulatory subunit: Gclm (109608483).
(2) gamma-L-Glutamyl-L-cysteine => Glutathione. ATP + gamma-L-Glutamyl-L-cysteine + Glycine <=> ADP + Orthophosphate + Glutathione (R00497, EC 6.3.2.3). Catalysed by glutathione synthase: 109599217.

## Ascorbate biosynthesis, animals, glucose-1P => ascorbate (module M00129, partly present)
(1) D-Glucose 1-phosphate => UDP-glucose. UTP + D-Glucose 1-phosphate <=> Diphosphate + UDP-glucose (R00289, EC 2.7.7.9). Catalysed by UTP--glucose-1-phosphate uridylyltransferase: 109609191, 109609238.
(2) UDP-glucose => UDP-glucuronate. UDP-glucose + H2O + 2 NAD+ <=> UDP-glucuronate + 2 NADH + 2 H+ (R00286, EC 1.1.1.22). Catalysed by UDPglucose 6-dehydrogenase: sgl (109606335).
(3) UDP-glucuronate => beta-D-Glucuronoside. UDP-glucuronate + ROH <=> UDP + beta-D-Glucuronoside (R01383, EC 2.4.1.17). Catalysed by glucuronosyltransferase: 109594572, 109595333, 109596234, 109596967, 109597519, 109598595, 109599252, 109599562, 109600650, 109600651, 109600667, 109600668, 109600670, 109601617, 109601627, 109602694, 109602697, 109602699, 109602704, 109603107, 109603108, 109603112, 109604769, 109606060, 126264466, 126264670.
(4) beta-D-Glucuronoside => D-Glucuronate. H2O + beta-D-Glucuronoside <=> D-Glucuronate + Alcohol (R01478, EC 3.2.1.31). Catalysed by beta-glucuronidase: 109600292, 109608817.
(5) D-Glucuronate => L-Gulonate. L-Gulonate + NADP+ <=> D-Glucuronate + NADPH + H+ (R01481, EC 1.1.1.2). Catalysed by alcohol dehydrogenase (NADP+): 109597370, 109609318, 109609326, 109609343, 109609344, 109609345.
(6) L-Gulonate => L-Gulono-1,4-lactone. L-Gulono-1,4-lactone + H2O <=> L-Gulonate (R02933, EC 3.1.1.17). Catalysed by gluconolactonase: 109597224, 109599234, 109599235.
(7) L-Gulono-1,4-lactone => Ascorbate. Reaction R03184 then R00647 or R10053. No gene is listed for this step.

## Heme biosynthesis, bacteria, glutamyl-tRNA => coproporphyrin III => heme (module M00926, partly present)
(1) L-Glutamyl-tRNA(Glu) => (S)-4-Amino-5-oxopentanoate. Reaction R04109. No gene is listed for this step.
(2) (S)-4-Amino-5-oxopentanoate => 5-Aminolevulinate. Reaction R02272. No gene is listed for this step.
(3) 5-Aminolevulinate => Porphobilinogen. Reaction R00036 (109602924), as in step 2 of module M00868.
(4) Porphobilinogen => Hydroxymethylbilane. Reaction R00084 (l(3)02640), as in step 3 of module M00868.
(5) Hydroxymethylbilane => Uroporphyrinogen III. Reaction R03165 (109595482), as in step 4 of module M00868.
(6) Uroporphyrinogen III => Coproporphyrinogen III. Reaction R03197 (109608793), as in step 5 of module M00868.
(7) Coproporphyrinogen III => Coproporphyrin III. Coproporphyrinogen III + 3 Oxygen <=> Coproporphyrin III + 3 Hydrogen peroxide (R04178, EC 1.3.3.15). Catalysed by protoporphyrinogen/coproporphyrinogen III oxidase: 109605501.
(8) Coproporphyrin III => Fe-coproporphyrin III. Fe-coproporphyrin III + 2 H+ <=> Coproporphyrin III + Fe2+ (R11329, EC 4.99.1.9). Catalysed by protoporphyrin/coproporphyrin ferrochelatase: 109595965.
(9) Fe-coproporphyrin III => Heme. Reaction R11522. No gene is listed for this step.

## NAD biosynthesis, tryptophan => quinolinate => NAD (module M00912, partly present)
(1) L-Tryptophan => L-Formylkynurenine. L-Tryptophan + Oxygen <=> L-Formylkynurenine (R00678, EC 1.13.11.11). Catalysed by tryptophan 2,3-dioxygenase: vermilion (109597258).
(2) L-Formylkynurenine => L-Kynurenine. L-Formylkynurenine + H2O <=> Formate + L-Kynurenine (R01959, EC 3.5.1.9). Catalysed by arylformamidase: 109597418.
(3) L-Kynurenine => 3-Hydroxy-L-kynurenine. L-Kynurenine + Oxygen + NADPH + H+ <=> 3-Hydroxy-L-kynurenine + NADP+ + H2O (R01960, EC 1.14.13.9). Catalysed by kynurenine 3-monooxygenase: cn (109603911).
(4) 3-Hydroxy-L-kynurenine => 3-Hydroxyanthranilate. Reaction R02668. No gene is listed for this step.
(5) 3-Hydroxyanthranilate => 2-Amino-3-carboxymuconate semialdehyde. Reaction R02665. No gene is listed for this step.
(6) 2-Amino-3-carboxymuconate semialdehyde => Quinolinate. Quinolinate + H2O <=> 2-Amino-3-carboxymuconate semialdehyde (R04293). Non-enzymatic.
(7) Quinolinate => Nicotinate D-ribonucleotide. Reaction R03348. No gene is listed for this step.
(8) Nicotinate D-ribonucleotide => Deamino-NAD+. ATP + Nicotinate D-ribonucleotide <=> Diphosphate + Deamino-NAD+ (R03005, EC 2.7.7.1, 2.7.7.18). Catalysed by nicotinamide mononucleotide adenylyltransferase: Nmnat (109599067).
(9) Deamino-NAD+ => NAD+. ATP + Deamino-NAD+ + L-Glutamine + H2O <=> AMP + Diphosphate + NAD+ + L-Glutamate (R00257, EC 6.3.5.1). Catalysed by NAD+ synthase (glutamine-hydrolysing): 109597524.

## De novo pyrimidine biosynthesis, glutamine (+ PRPP) => UMP (module M00051, partly present)
(1) L-Glutamine => Carbamoyl phosphate. 2 ATP + L-Glutamine + HCO3- + H2O <=> 2 ADP + Orthophosphate + L-Glutamate + Carbamoyl phosphate (R00575, EC 6.3.5.5). Catalysed by carbamoyl-phosphate synthase / aspartate carbamoyltransferase / dihydroorotase: rudimentary (109595615).
(2) Carbamoyl phosphate => N-Carbamoyl-L-aspartate. Carbamoyl phosphate + L-Aspartate <=> Orthophosphate + N-Carbamoyl-L-aspartate (R01397, EC 2.1.3.2). Catalysed by carbamoyl-phosphate synthase / aspartate carbamoyltransferase / dihydroorotase: rudimentary.
(3) N-Carbamoyl-L-aspartate => (S)-Dihydroorotate. (S)-Dihydroorotate + H2O <=> N-Carbamoyl-L-aspartate (R01993, EC 3.5.2.3). Catalysed by carbamoyl-phosphate synthase / aspartate carbamoyltransferase / dihydroorotase: rudimentary.
(4) (S)-Dihydroorotate => Orotate. (S)-Dihydroorotate + Quinone <=> Orotate + Hydroquinone (R01868, EC 1.3.5.2). Catalysed by dihydroorotate dehydrogenase: Dhod (109599476).
(5) Orotate + 5-Phospho-alpha-D-ribose 1-diphosphate => Orotidine 5'-phosphate. Reaction R01870. No gene is listed for this step.
(6) Orotidine 5'-phosphate => UMP. Reaction R00965. No gene is listed for this step.

## Lipoic acid biosynthesis, plants and bacteria, octanoyl-ACP => dihydrolipoyl-E2/H (module M00881, partly present)
(1) Octanoyl-[acp] => [Lipoyl-carrier protein E2]-N6-octanoyl-L-lysine. Octanoyl-[acp] + Lipoyl-carrier protein E2 <=> [Lipoyl-carrier protein E2]-N6-octanoyl-L-lysine + Acyl-carrier protein (R12427, EC 2.3.1.181). Catalysed by lipoyltransferase 1: 109594723.
(2) [Lipoyl-carrier protein E2]-N6-octanoyl-L-lysine => Enzyme N6-(dihydrolipoyl)lysine. [Lipoyl-carrier protein E2]-N6-octanoyl-L-lysine + [Fe-S] cluster scaffold protein carrying a [4Fe-4S]2+ cluster + 2 S-Adenosyl-L-methionine + 2 Reduced [2Fe-2S] ferredoxin + 8 H+ <=> Enzyme N6-(dihydrolipoyl)lysine + [Fe-S] cluster scaffold protein + 2 Hydrogen sulfide + 4 Fe2+ + 2 L-Methionine + 2 5'-Deoxyadenosine + 2 Oxidized [2Fe-2S] ferredoxin (R12423, EC 2.8.1.8). Catalysed by lipoyl synthase: Las.
(3) From the substrate of step 1: Octanoyl-[acp] => [Glycine cleavage system H]-N6-octanoyl-L-lysine. Reaction R12428 (Lipt2), as in step 1 of module M00883.
(4) [Glycine cleavage system H]-N6-octanoyl-L-lysine => Dihydrolipoylprotein. Reaction R12424 (Las), as in step 2 of module M00883.

## Further reactions
- L-Glutamate => L-Glutamyl-tRNA(Glu). tRNA(Glu) + L-Glutamate + ATP <=> L-Glutamyl-tRNA(Glu) + Diphosphate + AMP (R05578, EC 6.1.1.17). Catalysed by glutamyl-tRNA synthetase: GluRS-m (109603977); bifunctional glutamyl/prolyl-tRNA synthetase: 109603014.
- Malonyl-[acp] methyl ester => 3-Ketoglutaryl-[acp] methyl ester. Malonyl-[acp] methyl ester + Malonyl-[acyl-carrier protein] <=> 3-Ketoglutaryl-[acp] methyl ester + CO2 + Acyl-carrier protein (R10115, EC 2.3.1.179). Catalysed by 3-oxoacyl-[acyl-carrier-protein] synthase II: 109598654.
- Glutaryl-[acp] methyl ester => 3-Ketopimeloyl-[acp] methyl ester. Glutaryl-[acp] methyl ester + Malonyl-[acyl-carrier protein] <=> 3-Ketopimeloyl-[acp] methyl ester + CO2 + Acyl-carrier protein (R10119, EC 2.3.1.179). Catalysed by 3-oxoacyl-[acyl-carrier-protein] synthase II: 109598654.
- Riboflavin => FMN. ATP + Riboflavin <=> ADP + FMN (R00549, EC 2.7.1.26). Catalysed by riboflavin kinase: 109609239.
- FMN => FAD. ATP + FMN <=> Diphosphate + FAD (R00161, EC 2.7.7.2). Catalysed by FAD synthetase: 109594078.
- 5-Methoxy-2-methyl-3-(all-trans-polyprenyl)benzene-1,4-diol => 3-Demethylubiquinol. 5-Methoxy-2-methyl-3-(all-trans-polyprenyl)benzene-1,4-diol + Reduced acceptor + Oxygen <=> 3-Demethylubiquinol + Acceptor + H2O (R12067, EC 1.14.99.60). Catalysed by 3-demethoxyubiquinol 3-hydroxylase: Coq7.
- Cob(II)yrinate a,c diamide => Adenosyl cobyrinate a,c diamide. 2 ATP + 2 Cob(II)yrinate a,c diamide + [Reduced NADPH---hemoprotein reductase] <=> 2 Triphosphate + 2 Adenosyl cobyrinate a,c diamide + [Oxidized NADPH---hemoprotein reductase] (R12184, EC 2.5.1.17). Catalysed by cob(I)alamin adenosyltransferase: 109594493.
- D-Fructose 6-phosphate => D-Mannose 6-phosphate. D-Mannose 6-phosphate <=> D-Fructose 6-phosphate (R00772, EC 5.3.1.8). Catalysed by mannose-6-phosphate isomerase: Mpi (109606852).
- D-Mannose 6-phosphate <=> D-Mannose 1-phosphate (R01818, EC 5.4.2.8). Catalysed by phosphomannomutase: 109594658.
- D-Mannose 1-phosphate => GDP-mannose. GTP + D-Mannose 1-phosphate <=> Diphosphate + GDP-mannose (R00885, EC 2.7.7.13). Catalysed by mannose-1-phosphate guanylyltransferase: Gmppa (109597401), Gmppb (109599719).
- Dihydropteroate => Dihydrofolate. ATP + Dihydropteroate + L-Glutamate <=> ADP + Orthophosphate + Dihydrofolate (R02237, EC 6.3.2.17). Catalysed by folylpolyglutamate synthase: 109602921.
- Dihydrofolate <=> Tetrahydrofolate. Tetrahydrofolate + NAD+ <=> Dihydrofolate + NADH + H+ (R00936, EC 1.5.1.3). Catalysed by dihydrofolate reductase: 109605785.
- Dihydrofolate <=> Tetrahydrofolate. Tetrahydrofolate + NADP+ <=> Dihydrofolate + NADPH + H+ (R00939, EC 1.5.1.3). Catalysed by dihydrofolate reductase: 109605785.
- 2-Oxo-3-hydroxy-4-phosphobutanoate <=> O-Phospho-4-hydroxy-L-threonine. O-Phospho-4-hydroxy-L-threonine + 2-Oxoglutarate <=> 2-Oxo-3-hydroxy-4-phosphobutanoate + L-Glutamate (R05085, EC 2.6.1.52). Catalysed by phosphoserine aminotransferase: 109594434.
- Pyridoxine phosphate => Pyridoxal phosphate. Pyridoxine phosphate + Oxygen <=> Hydrogen peroxide + Pyridoxal phosphate (R00278, EC 1.4.3.5). Catalysed by pyridoxamine 5'-phosphate oxidase: 109595643, 109601579, 109601580.
- Thiamin monophosphate => Thiamine. Thiamin monophosphate + H2O <=> Thiamine + Orthophosphate (R02135, EC 3.1.3.1). Catalysed by alkaline phosphatase: 109599554, 109599708, 109603951.
- Thiamine => Thiamin diphosphate. ATP + Thiamine <=> AMP + Thiamin diphosphate (R00619, EC 2.7.6.2). Catalysed by thiamine pyrophosphokinase: 109593862.
- L-Valine <=> 3-Methyl-2-oxobutanoic acid. L-Valine + 2-Oxoglutarate <=> 3-Methyl-2-oxobutanoic acid + L-Glutamate (R01214, EC 2.6.1.42). Catalysed by branched-chain amino acid aminotransferase: Bcat (109601098).
- 3-Aminopropanal => beta-Alanine. 3-Aminopropanal + NAD+ + H2O <=> beta-Alanine + NADH + H+ (R00904, EC 1.2.1.3). Catalysed by aldehyde dehydrogenase (NAD+): 109597003, 109599305, 109599311, 109605970, 109608700.
- 7,8-Dihydroneopterin 3'-triphosphate => 7,8-Dihydroneopterin. 7,8-Dihydroneopterin 3'-triphosphate + 3 H2O <=> 7,8-Dihydroneopterin + 3 Orthophosphate (R04620, EC 3.1.3.1). Catalysed by alkaline phosphatase: 109599554, 109599708, 109603951.
- Phylloquinol => Vitamin K1 epoxide. Gla protein + Vitamin K1 epoxide + H2O <=> Gla protein precursor + Phylloquinol + CO2 + Oxygen (R05144, EC 4.1.1.90). Catalysed by vitamin K-dependent gamma-carboxylase: 109594009.
- Vitamin K1 epoxide => Phylloquinone. Phylloquinone + Oxidized dithiothreitol + H2O <=> Vitamin K1 epoxide + Dithiothreitol (R03511, EC 1.17.4.4). Catalysed by vitamin-K-epoxide reductase (warfarin-sensitive): Vkor (109609280).
- Heme => Heme O. Heme + H2O + trans,trans-Farnesyl diphosphate <=> Heme O + Diphosphate (R07411, EC 2.5.1.141). Catalysed by heme o synthase: Cox10 (109594776).
- Heme O => Heme A. Heme O + H2O + 2 Acceptor <=> Heme A + 2 Reduced acceptor (R07412, EC 1.17.99.9). Catalysed by heme a synthase: 109593990.
- GTP => 7,8-Dihydroneopterin 3'-triphosphate. GTP + H2O <=> 7,8-Dihydroneopterin 3'-triphosphate + Formate (R00424, EC 3.5.4.16). Catalysed by GTP cyclohydrolase IA: Pu (109600216).
- 7,8-Dihydroneopterin 3'-triphosphate => 6-Pyruvoyltetrahydropterin. 7,8-Dihydroneopterin 3'-triphosphate <=> 6-Pyruvoyltetrahydropterin + Triphosphate (R04286, EC 4.2.3.12). Catalysed by 6-pyruvoyltetrahydropterin/6-carboxytetrahydropterin synthase: purple (109604238).
- 6-Pyruvoyltetrahydropterin => Tetrahydrobiopterin. Tetrahydrobiopterin + 2 NADP+ <=> 6-Pyruvoyltetrahydropterin + 2 NADPH + 2 H+ (R08208, EC 1.1.1.153). Catalysed by sepiapterin reductase: 109599947.
- Menaquinol => 2,3-Epoxymenaquinone. 2,3-Epoxymenaquinone + Gla protein + H2O <=> Menaquinol + Gla protein precursor + CO2 + Oxygen (R09991, EC 4.1.1.90). Catalysed by vitamin K-dependent gamma-carboxylase: 109594009.
- 2,3-Epoxymenaquinone => Menaquinone. 2,3-Epoxymenaquinone + Dithiothreitol <=> Menaquinone + Oxidized dithiothreitol + H2O (R09992, EC 1.17.4.4). Catalysed by vitamin-K-epoxide reductase (warfarin-sensitive): Vkor.
- NAD+ => NADP+. ATP + NAD+ <=> ADP + NADP+ (R00104, EC 2.7.1.23). Catalysed by NAD+ kinase: 109600486, Nadk2 (109608166).
- Dihydrofolate <=> Folate. Dihydrofolate + NAD+ <=> Folate + NADH + H+ (R02235, EC 1.5.1.3). Catalysed by dihydrofolate reductase: 109605785.
- Folate => Tetrahydrofolate. Tetrahydrofolate + 2 NAD+ <=> Folate + 2 NADH + 2 H+ (R00937, EC 1.5.1.3). Catalysed by dihydrofolate reductase: 109605785.
- Tetrahydrofolate <=> THF-L-glutamate. ATP + Tetrahydrofolate + L-Glutamate <=> ADP + Orthophosphate + THF-L-glutamate (R00942, EC 6.3.2.17). Catalysed by folylpolyglutamate synthase: 109602921.
- Folate => Tetrahydrofolate. Tetrahydrofolate + 2 NADP+ <=> Folate + 2 NADPH + 2 H+ (R00940, EC 1.5.1.3). Catalysed by dihydrofolate reductase: 109605785.
- Dihydrofolate <=> Folate. Dihydrofolate + NADP+ <=> Folate + NADPH + H+ (R02236, EC 1.5.1.3). Catalysed by dihydrofolate reductase: 109605785.
- Enzyme N6-(dihydrolipoyl)lysine <=> Enzyme N6-(lipoyl)lysine. Enzyme N6-(dihydrolipoyl)lysine + NAD+ <=> Enzyme N6-(lipoyl)lysine + NADH + H+ (R07618, EC 1.8.1.4). Catalysed by dihydrolipoyl dehydrogenase: 109598649.
- Pyridoxal <=> Pyridoxal phosphate. Pyridoxal phosphate + H2O <=> Pyridoxal + Orthophosphate (R00173, EC 3.1.3.74). Catalysed by pyridoxal phosphate phosphatase PHOSPHO2: 109605635.
- Pyridoxal <=> Pyridoxal phosphate. ATP + Pyridoxal <=> ADP + Pyridoxal phosphate (R00174, EC 2.7.1.35). Catalysed by pyridoxine kinase: 109596898.
- L-Methionine => S-Adenosyl-L-methionine. Orthophosphate + Diphosphate + S-Adenosyl-L-methionine <=> ATP + L-Methionine + H2O (R00177, EC 2.5.1.6). Catalysed by S-adenosylmethionine synthetase: 109593995.
- Nicotinate => Nicotinate D-ribonucleotide. Nicotinate D-ribonucleotide + Diphosphate + ADP + Orthophosphate <=> Nicotinate + 5-Phospho-alpha-D-ribose 1-diphosphate + ATP + H2O + H+ (R01724, EC 6.3.4.21). Catalysed by nicotinate phosphoribosyltransferase: 109597105, 109608348.
- Cob(I)alamin => Cobamide coenzyme. ATP + Cob(I)alamin <=> Triphosphate + Cobamide coenzyme (R01492, EC 2.5.1.17). Catalysed by cob(I)alamin adenosyltransferase: 109594493.
- Pyridoxine <=> Pyridoxine phosphate. ATP + Pyridoxine <=> ADP + Pyridoxine phosphate (R01909, EC 2.7.1.35). Catalysed by pyridoxine kinase: 109596898.
- Pyridoxine <=> Pyridoxine phosphate. Pyridoxine + Orthophosphate <=> Pyridoxine phosphate + H2O (R01911, EC 3.1.3.74). Catalysed by pyridoxal phosphate phosphatase PHOSPHO2: 109605635.
- Retinol <=> Retinal. Retinol + NAD+ <=> Retinal + NADH + H+ (R02124, EC 1.1.1.105). Catalysed by all-trans-retinol dehydrogenase (NAD+): 109595916, 109599978, 109600115, 109609095, 109609195.
- 3-(4-Hydroxyphenyl)pyruvate => Homogentisate. 3-(4-Hydroxyphenyl)pyruvate + Oxygen <=> Homogentisate + CO2 (R02521, EC 1.13.11.27). Catalysed by 4-hydroxyphenylpyruvate dioxygenase: 109594483.
- L-Cysteine => [Enzyme]-S-sulfanylcysteine. [Enzyme]-cysteine + L-Cysteine <=> [Enzyme]-S-sulfanylcysteine + L-Alanine (R07460, EC 2.8.1.7). Catalysed by cysteine desulfurase: Nfs1 (109594288).
- Retinol <=> Retinal. Retinol + NADP+ <=> Retinal + NADPH + H+ (R08379, EC 1.1.1.300). Catalysed by retinol dehydrogenase 12: 109595152, 109604070, 109604076, 109604424, 109604534, 109606328, 109606329.
- 7,8-Dihydrobiopterin => Tetrahydrobiopterin. Tetrahydrobiopterin + NADP+ <=> 7,8-Dihydrobiopterin + NADPH + H+ (R11765, EC 1.5.1.3). Catalysed by dihydrofolate reductase: 109605785.
- THF-polyglutamate <=> THF-polyglutamate. ATP + THF-polyglutamate(n) + L-Glutamate <=> ADP + Orthophosphate + THF-polyglutamate(n+1) (R04241, EC 6.3.2.17). Catalysed by folylpolyglutamate synthase: 109602921.
- THF-polyglutamate => Tetrahydrofolate. THF-polyglutamate + (n-1) H2O <=> Tetrahydrofolate + (n-1) L-Glutamate (R04242, EC 3.4.19.9). Catalysed by gamma-glutamyl hydrolase: 109605216.

## Modules complete in this genome
- Ubiquinone biosynthesis, eukaryotes, 4-hydroxybenzoate + polyprenyl-PP => ubiquinone (M00128)
- Adenine ribonucleotide biosynthesis, IMP => ADP,ATP (M00049)
- Pyrimidine ribonucleotide biosynthesis, UMP => UDP/UTP,CDP/CTP (M00052)
- C1-unit interconversion, eukaryotes (M00141)
- Glutathione biosynthesis, glutamate => glutathione (M00118)
- Coenzyme A biosynthesis, pantothenate => CoA (M00120)
- Heme biosynthesis, animals and fungi, glycine => heme (M00868)
- Tetrahydrobiopterin biosynthesis, GTP => BH4 (M00842)
- Lipoic acid biosynthesis, eukaryotes, octanoyl-ACP => dihydrolipoyl-H (M00882)
- Lipoic acid biosynthesis, animals and bacteria, octanoyl-ACP => dihydrolipoyl-H => dihydrolipoyl-E2 (M00883)
- Molybdenum cofactor biosynthesis, GTP => molybdenum cofactor (M00880)
